AGORA2 Klebsiella pneumoniae G5 2: Citric acid cycle
Organism: Klebsiella pneumoniae G5 2
25 reactions and 50 genes.
Reactions are grouped by the subsystem they have in other AGORA2 strains.

reaction | equation | compartment | EC | gene rule | PMID
ACONTa: aconitase (half-reaction A, Citrate hydro-lyase) | Citrate <=> cis-Aconitate + H2O | cytoplasm | 4.2.1.3 | K689_RS0120680 or (K689_RS0118530 and unknown gene) | -
ACONTb: aconitase (half-reaction B, Isocitrate hydro-lyase) | cis-Aconitate + H2O <=> Isocitrate | cytoplasm | 4.2.1.3 | K689_RS0120680 or (unknown gene and K689_RS0118530) | -
ICDHxi: isocitrate dehydrogenase NAD irreversible | Isocitrate + NAD+ => 2-Oxoglutarate + CO2 + NADH | cytoplasm | - | - | -
ICDHyr: isocitrate dehydrogenase (NADP) | Isocitrate + NADP+ <=> 2-Oxoglutarate + CO2 + NADPH | cytoplasm | 1.1.1.42 | - | -
r0163c: 2-oxoglutarate dehydrogenase | 2-Oxoglutarate + H+ + Thiamine diphosphate => 3-Carboxy-1-hydroxypropyl-ThPP + CO2 | cytoplasm | 1.2.4.2 | K689_RS0121705 | -
3CARLPDH: 3-Carboxy-1-hydroxypropyl-ThPP:lipoamide | 3-Carboxy-1-hydroxypropyl-ThPP + lipoamide <=> S-Succinyldihydrolipoamide + Thiamine diphosphate | cytoplasm | 1.2.4.2 | K689_RS0121705 | -
ICL: Isocitrate lyase | Isocitrate => glyoxylate + Succinate | cytoplasm | 4.1.3.1 | WP_038806789.1 or K689_RS0109465 or WP_050571648.1 | -
SUCD1: succinate dehydrogenase | FAD + Succinate <=> FADH2 + Fumarate | cytoplasm | 1.3.5.2 | K689_RS0121685 or K689_RS0121690 or ((K689_RS0121700 or K689_RS0111665) and (K689_RS0111670 or WP_038806956.1 or K689_RS0121695) and unknown gene) or K689_RS0111655 or WP_002885526.1 or K689_RS0106705 or WP_004177727.1 or K689_RS0111660 or WP_002885530.1 | -
FRD2: fumarate reductase | Fumarate + Menaquinol 8 => Menaquinone 8 + Succinate | cytoplasm | 1.3.99.1 | K689_RS0111670 or K689_RS0121695 or WP_038806956.1 or (unknown gene and (WP_002885526.1 or K689_RS0111655) and K689_RS0121690 and (K689_RS0111660 or WP_002885530.1) and K689_RS0121685 and (WP_004177727.1 or K689_RS0106705)) or ((K689_RS0111665 or K689_RS0121700) and (K689_RS0111670 or WP_038806956.1 or K689_RS0121695)) | -
MDH3: Malate dehydrogenase (menaquinone 8 as acceptor) | L-malate + Menaquinone 8 => Menaquinol 8 + Oxaloacetate | cytoplasm | 1.1.5.4 | WP_038806774.1 or K689_RS0106675 or K689_RS0125160 or WP_002912994.1 | -
MDH: Malate Dehydrogenase | L-malate + NAD+ <=> H+ + NADH + Oxaloacetate | cytoplasm | 1.1.1.299, 1.1.1.37 | WP_002918570.1 or K689_RS0105350 or K689_RS0107750 or WP_002918570.1 or K689_RS0105350 or K689_RS0107750 | -
OAACLi: ITP oxaloacetate carboxy lyase adding ITP phosphoenolpyruvate forming, irreversible | ITP(3-) + Oxaloacetate => CO2 + IDP(3-) + Phosphoenolpyruvate | cytoplasm | - | K689_RS0123515 or WP_004188117.1 | -
OAASr: Oxaloacetate synthase, reversible | Citrate + CoA + H+ <=> Acetyl-CoA + H2O + Oxaloacetate | cytoplasm | 2.3.3.1, 2.3.3.3, 4.1.3.7 | K689_RS0107035 or K689_RS0121680 or WP_023287248.1 or K689_RS0103355 or K689_RS0116275 or WP_004185353.1 | -
PPCK: phosphoenolpyruvate carboxykinase | ATP + Oxaloacetate => ADP + CO2 + Phosphoenolpyruvate | cytoplasm | 4.1.1.49 | K689_RS0115410 or K689_RS0118935 | -
SUCDi: succinate dehydrogenase (irreversible) | Ubiquinone-8 + Succinate => Fumarate + Ubiquinol-8 | cytoplasm | 1.3.5.2 | K689_RS0121695 or WP_038806956.1 or K689_RS0111670 or (K689_RS0121685 and (WP_004177727.1 or K689_RS0106705) and unknown gene and (K689_RS0111655 or WP_002885526.1) and K689_RS0121690 and (WP_002885530.1 or K689_RS0111660)) or ((K689_RS0121700 or K689_RS0111665) and (K689_RS0111670 or WP_038806956.1 or K689_RS0121695)) | -
FRD3: fumarate reductase | 2-Demethylmenaquinol 8 + Fumarate => 2-Demethylmenaquinone 8 + Succinate | cytoplasm | 1.3.99.1 | K689_RS0111670 or K689_RS0121695 or WP_038806956.1 or ((K689_RS0111655 or WP_002885526.1) and unknown gene and (WP_002885530.1 or K689_RS0111660) and K689_RS0121690 and K689_RS0121685 and (WP_004177727.1 or K689_RS0106705)) or ((WP_038806956.1 or K689_RS0121695 or K689_RS0111670) and (K689_RS0111665 or K689_RS0121700)) | -
SUCOAS: succinyl-CoA synthetase (ADP-forming) | ATP + CoA + Succinate <=> ADP + phosphate + Succinyl-CoA | cytoplasm | 6.2.1.5 | K689_RS0121715 and K689_RS0121720 | -
r0556ci: succinyl-CoA:enzyme N6-(dihydrolipoyl)lysine S-succinyltransferase, irreversible | dihydrolipoamide + Succinyl-CoA => S-Succinyldihydrolipoamide + CoA | cytoplasm | - | K689_RS0121710 | -
FRD7: fumarate reductase | Fumarate + Ubiquinol-8 => Ubiquinone-8 + Succinate | cytoplasm | 1.3.99.1 | - | -
FUM: Fumarase | Fumarate + H2O <=> L-malate | cytoplasm | 4.2.1.2 | K689_RS0122950 or K689_RS0106720 or K689_RS0122955 or WP_038806776.1 or WP_038806995.1 | -
MALFADOi: (S)-Malate:FAD oxidoreductase, irreversible | FAD + L-malate => FADH2 + Oxaloacetate | cytoplasm | - | WP_002912994.1 or K689_RS0125160 or WP_038806774.1 or K689_RS0106675 | -
MDH2: Malate dehydrogenase (ubiquinone 8 as acceptor) | L-malate + Ubiquinone-8 => Oxaloacetate + Ubiquinol-8 | cytoplasm | 1.1.5.4 | K689_RS0106675 or WP_038806774.1 or K689_RS0125160 or WP_002912994.1 | -
ME1: malic enzyme (NAD) | L-malate + NAD+ => CO2 + NADH + Pyruvate | cytoplasm | 1.1.1.38 | WP_002906125.1 or K689_RS0102850 | -
CITL: Citrate Lyase | Citrate => Acetate + Oxaloacetate | cytoplasm | 4.1.3.6 | K689_RS0103600 or WP_038806677.1 or K689_RS0103595 or K689_RS0103605 | -
SUCD4: succinate dehyrdogenase | FADH2 + Ubiquinone-8 <=> FAD + Ubiquinol-8 | cytoplasm | 1.3.99.1 | ((K689_RS0121700 or K689_RS0111665) and (WP_038806956.1 or K689_RS0121695 or K689_RS0111670)) or K689_RS0121685 or K689_RS0121690 | -